Model Exported from COBRA Toolbox (Rimmi-K/chkn26): Selenoamino acid metabolism
Organism: an organism or community that the file does not name
3 reactions and 4 genes.
The model file names no subsystems; reactions are grouped by the subsystem or pathway that their identifiers have in BiGG, VMH, KEGG or MetaCyc, so a group may be only a fragment of its pathway.

1. selanocystathionine g-lyase (SELCYSTGL), EC 4.4.1.1
   H2O + Selenocystathionine → 2-Oxobutanoate + Ammonium + selenocysteine  (cytosol)
   Genes: G_424716 [CTH]

2. selenocysteine lyase (SELCYSLY), EC 4.4.1.16
   1,4-dithiothreitol + selenocysteine → L-alanine + trans-1,2-dithiane-4,5-diol + H+ + Selenide  (cytosol)
   Genes: G_424739 [SCLY]

3. selenate adenylyltransferase (SELADT), EC 2.7.7.4
   ATP + H+ + selenate → Adenylylselenate + Diphosphate  (cytosol)
   Genes: G_422530 [PAPSS1] or G_423678 [PAPSS2]